Alanine and Aspartate Metabolism in an organism or community that the file does not name
Subsystem of P3_B5 (Mvgnu/glyclact), a genome-scale metabolic model of an organism or community that the file does not name. It holds 9 reactions and 17 genes.
The model file names no subsystems; reactions are grouped by the subsystem or pathway that their identifiers have in BiGG, VMH, KEGG or MetaCyc, so a group may be only a fragment of its pathway.

reaction | equation | compartment | EC | gene rule | PMID
Alanine racemase | L-Alanine <-> D-Alanine | cytosol | 5.1.1.1 | LMKPPEFF_00692 or LMKPPEFF_01684 or LMKPPEFF_03442 or LMKPPEFF_05562 or LMKPPEFF_05729 | -
L-alanine transaminase | 2-Oxoglutarate + L-Alanine <-> L-Glutamate + Pyruvate | cytosol | 2.6.1.2 | LMKPPEFF_05610 | -
Aspartate transaminase | 2-Oxoglutarate + L-Aspartate <-> L-Glutamate + Oxaloacetate | cytosol | 2.6.1.1 | LMKPPEFF_03035 | -
Aspartate racemase | D-Aspartate <-> L-Aspartate | cytosol | 5.1.1.13 | LMKPPEFF_01568 | -
Asparagine synthase (glutamine-hydrolysing) | L-Aspartate + ATP + L-Glutamine + H2O -> AMP + L-Asparagine + L-Glutamate + H+ + Diphosphate | cytosol | 6.3.5.4 | LMKPPEFF_01542 or LMKPPEFF_02006 or LMKPPEFF_02333 or LMKPPEFF_03172 | -
L-asparaginase | L-Asparagine + H2O -> L-Aspartate + Ammonium | cytosol | 3.5.1.1, 3.5.1.38, 3.5.5.4 | LMKPPEFF_02006 or LMKPPEFF_03088 | -
Asparagine synthetase | L-Aspartate + ATP + Ammonium -> AMP + L-Asparagine + H+ + Diphosphate | cytosol | 6.3.1.1, 6.3.5.4 | LMKPPEFF_03220 | -
L-aspartate oxidase | L-Aspartate + H2O + O2 -> Hydrogen peroxide + Ammonium + Oxaloacetate | cytosol | 1.4.3.16, 1.4.3.2 | LMKPPEFF_00089 or LMKPPEFF_01733 | -
L-aspartase | L-Aspartate -> Fumarate + Ammonium | cytosol | 4.3.1.1 | LMKPPEFF_03212 | -